Path2Models BMID000000141758: Propanoate metabolism
Organism: Bradyrhizobium sp. (strain BTAi1 / ATCC BAA-1182)
27 reactions and 71 genes.
The model assigns no subsystems; reactions are grouped by the KEGG pathway of their KEGG reaction, so a group may be only a fragment of its pathway. Arrows are two-way because the pipeline did not curate directions.

1. Acetyl-CoA:acetyl-CoA C-acetyltransferase, EC 2.3.1.16, 2.3.1.9
   CoA + acetoacetyl-CoA(4-) <-> 2 acetyl-CoA(4-)  (intracellular)
   Genes: BBta_0816 or BBta_2746 or BBta_2912 or BBta_3558 or BBta_3575 or BBta_5006 or BBta_5095 or BBta_5147 or BBta_7072 or BBta_7123 or BBta_7614

2. malonyl-CoA carboxy-lyase (acetyl-CoA-forming), EC 4.1.1.9
   H(+) + malonyl-CoA(5-) <-> CO(2) + acetyl-CoA(4-)  (intracellular)
   Genes: BBta_6289

3. 3-Oxopropanoate:NAD+ oxidoreductase (decarboxylating, CoA-acetylating), EC 1.2.1.-, 1.2.1.18, 1.2.1.27
   CoA + 3-oxopropanoate + NAD(+) <-> NADH(2-) + CO(2) + acetyl-CoA(4-)  (intracellular)
   Genes: BBta_3578 or MetaCyc_GJBR_3409_MONOMER

4. 3-Oxopropanoate:NADP+ oxidoreductase (decarboxylating, CoA-acetylating), EC 1.2.1.-, 1.2.1.18
   CO(2) + acetyl-CoA(4-) + NADPH <-> CoA + 3-oxopropanoate + NADP(+)  (intracellular)
   Genes: BBta_3578 or MetaCyc_GJBR_473_MONOMER

5. L-Alanine:3-oxopropanoate aminotransferase, EC 2.6.1.18
   3-oxopropanoate + L-alanine zwitterion <-> beta-alanine zwitterion + pyruvate  (intracellular)
   Genes: BBta_1722 or BBta_7631 or BBta_4286 or MetaCyc_GJBR_1650_MONOMER

6. beta-alanine:2-oxoglutarate aminotransferase, EC 2.6.1.19, 2.6.1.55
   3-oxopropanoate + L-glutamate <-> beta-alanine zwitterion + 2-oxoglutarate  (intracellular)
   Genes: BBta_4286 or BBta_1722 or BBta_7631 or MetaCyc_GJBR_4096_MONOMER

7. (2S,3R)-3-hydroxybutane-1,2,3-tricarboxylate pyruvate-lyase (succinate-forming), EC 4.1.3.30
   pyruvate + succinate(2-) <-> (2S,3R)-3-hydroxybutane-1,2,3-tricarboxylate  (intracellular)
   Genes: BBta_5017 or MetaCyc_GJBR_4802_MONOMER

8. 3-oxopropanoate:NADP+ oxidoreductase (CoA-malonylating), EC 1.2.1.-, 1.2.1.18, 1.2.1.75
   H(+) + malonyl-CoA(5-) + NADPH <-> CoA + 3-oxopropanoate + NADP(+)  (intracellular)
   Genes: BBta_3578

9. 3-hydroxypropanoate:NAD+ oxidoreductase, EC 1.1.1.59
   H(+) + NADH(2-) + 3-oxopropanoate <-> NAD(+) + 3-hydroxypropanoate  (intracellular)
   Genes: MetaCyc_GJBR_2835_MONOMER

10. R03158, EC 3.1.2.4
   H(+) + CoA + 3-hydroxypropanoate <-> 3-hydroxypropanoyl-CoA(4-) + H2O  (intracellular)
   Genes: BBta_2026

11. 3-Hydroxypropionyl-CoA hydro-lyase, EC 4.2.1.116, 4.2.1.17
   H2O + acryloyl-CoA(4-) <-> 3-hydroxypropanoyl-CoA(4-)  (intracellular)
   Genes: BBta_0817 or BBta_3005 or BBta_3580

12. (S)-Methylmalonate semialdehyde:NAD+ oxidoreductase (CoA-propanoylating), EC 1.2.1.27
   CoA + NAD(+) + (S)-methylmalonate semialdehyde <-> NADH(2-) + CO(2) + propionyl-CoA(4-)  (intracellular)
   Genes: BBta_3578

13. Acetoacetate carboxy-lyase (acetone-forming), EC 4.1.1.4
   H(+) + acetoacetate <-> CO(2) + acetone  (intracellular)
   Genes: BBta_1411 or MetaCyc_GJBR_1357_MONOMER

14. 3-Oxopropanoate:NAD+ oxidoreductase (decarboxylating, CoA-acetylating), EC 1.2.1.18
   H(+) + NADH(2-) + (R)-methylmalonyl-CoA(5-) <-> CoA + NAD(+) + (S)-methylmalonate semialdehyde  (intracellular)
   Genes: BBta_3578

15. Propane-1,3-diol:NAD+ 1-oxidoreductase, EC 1.1.1.1, 1.1.1.202
   H(+) + NADH(2-) + propanal <-> propan-1-ol + NAD(+)  (intracellular)
   Genes: MetaCyc_GJBR_1167_MONOMER or MetaCyc_GJBR_3758_MONOMER or MetaCyc_GJBR_4618_MONOMER or MetaCyc_GJBR_4924_MONOMER or MetaCyc_GJBR_5260_MONOMER or MetaCyc_GJBR_236_MONOMER or MetaCyc_GJBR_2665_MONOMER or MetaCyc_GJBR_3455_MONOMER or MetaCyc_GJBR_3649_MONOMER or MetaCyc_GJBR_4321_MONOMER or MetaCyc_GJBR_5079_MONOMER or MetaCyc_GJBR_5133_MONOMER or MetaCyc_GJBR_5393_MONOMER or MetaCyc_GJBR_5505_MONOMER or MetaCyc_GJBR_5716_MONOMER or MetaCyc_GJBR_6844_MONOMER

16. Propanoyl-CoA:carbon-dioxide ligase (ADP-forming), EC 6.4.1.3
   H(+) + (S)-methylmalonyl-CoA(5-) + ADP + phosphate <-> ATP + bicarbonate + propionyl-CoA(4-)  (intracellular)
   Genes: BBta_4902 or BBta_5024

17. Acetyl-CoA:carbon-dioxide ligase (ADP-forming), EC 6.4.1.2
   H(+) + malonyl-CoA(5-) + ADP + phosphate <-> acetyl-CoA(4-) + ATP + bicarbonate  (intracellular)
   Genes: BBta_0095 or BBta_2437 or BBta_4215 or BBta_4216 or BBta_7576

18. Propionyladenylate:CoA propionyltransferase, EC 6.2.1.1, 6.2.1.17
   H(+) + AMP + propionyl-CoA(4-) <-> CoA + propanoyl-AMP(1-)  (intracellular)
   Genes: BBta_0943 or BBta_0333 or BBta_3582 or BBta_6789

19. ATP:propanoate adenylyltransferase, EC 2.8.3.1, 6.2.1.1, 6.2.1.17
   H(+) + ATP + propionate <-> diphosphate(3-) + propanoyl-AMP(1-)  (intracellular)
   Genes: BBta_0943 or BBta_0333 or BBta_3582 or BBta_6789

20. Propanoate:CoA ligase (ADP-forming), EC 6.2.1.13
   ADP + propionyl-CoA(4-) + phosphate <-> CoA + ATP + propionate  (intracellular)
   Genes: BBta_7760

21. ATP:propanoate phosphotransferase, EC 2.7.2.1, 2.7.2.15
   ATP + propionate <-> propanoyl phosphate + ADP  (intracellular)
   Genes: BBta_2189 or BBta_2655 or BBta_7294

22. Propanoyl-CoA:(acceptor) 2,3-oxidoreductase, EC 1.3.8.7, 1.3.99.3
   Electron-transferring flavoprotein + propionyl-CoA(4-) <-> a reduced electron-transfer flavoprotein + acryloyl-CoA(4-)  (intracellular)
   Genes: BBta_0668 or BBta_3566 or BBta_4293 or BBta_7841

23. 1-aminocyclopropane-1-carboxylate aminohydrolase (isomerizing), EC 3.5.99.7
   NH4(+) + 2-oxobutanoate <-> 1-aminocyclopropanecarboxylic acid zwitterion + H2O  (intracellular)
   Genes: BBta_4127 or MetaCyc_GJBR_3945_MONOMER

24. Succinate:CoA ligase (ADP-forming), EC 6.2.1.4, 6.2.1.5
   ADP + phosphate + succinyl-CoA(5-) <-> CoA + succinate(2-) + ATP  (intracellular)
   Genes: BBta_0393 or BBta_0394

25. Succinate:CoA ligase (GDP-forming), EC 6.2.1.4
   H(+) + CoA + succinate(2-) + GTP <-> GDP(2-) + phosphate + succinyl-CoA(5-)  (intracellular)
   Genes: BBta_0393 or BBta_0394

26. (R)-Methylmalonyl-CoA CoA-carbonylmutase, EC 5.4.99.2
   succinyl-CoA(5-) <-> (R)-methylmalonyl-CoA(5-)  (intracellular)
   Genes: BBta_3021 or BBta_3023

27. Methylmalonyl-CoA epimerase, EC 5.1.99.1
   (R)-methylmalonyl-CoA(5-) <-> (S)-methylmalonyl-CoA(5-)  (intracellular)
   Genes: BBta_4545

Genes: BBta_0393, BBta_0394, BBta_0816, BBta_2746, BBta_2912, BBta_3558, BBta_3575, BBta_5006, BBta_5095, BBta_5147, BBta_7072, BBta_7123, BBta_7614, BBta_1411, MetaCyc_GJBR_1357_MONOMER, BBta_3021, BBta_3023, BBta_4545, BBta_4902, BBta_5024, BBta_3578, BBta_0817, BBta_3005, BBta_3580, BBta_6289, MetaCyc_GJBR_3409_MONOMER, MetaCyc_GJBR_473_MONOMER, BBta_1722, BBta_7631, BBta_4286, MetaCyc_GJBR_1650_MONOMER, MetaCyc_GJBR_4096_MONOMER, BBta_0095, BBta_2437, BBta_4215, BBta_4216, BBta_7576, BBta_0943, BBta_0333, BBta_3582, BBta_6789, BBta_7760, BBta_2189, BBta_2655, BBta_7294, BBta_5017, MetaCyc_GJBR_4802_MONOMER, BBta_0668, BBta_3566, BBta_4293, BBta_7841, BBta_4127, MetaCyc_GJBR_3945_MONOMER, BBta_2026, MetaCyc_GJBR_1167_MONOMER, MetaCyc_GJBR_3758_MONOMER, MetaCyc_GJBR_4618_MONOMER, MetaCyc_GJBR_4924_MONOMER, MetaCyc_GJBR_5260_MONOMER, MetaCyc_GJBR_236_MONOMER, MetaCyc_GJBR_2665_MONOMER, MetaCyc_GJBR_3455_MONOMER, MetaCyc_GJBR_3649_MONOMER, MetaCyc_GJBR_4321_MONOMER, MetaCyc_GJBR_5079_MONOMER, MetaCyc_GJBR_5133_MONOMER, MetaCyc_GJBR_5393_MONOMER, MetaCyc_GJBR_5505_MONOMER, MetaCyc_GJBR_5716_MONOMER, MetaCyc_GJBR_6844_MONOMER, MetaCyc_GJBR_2835_MONOMER